AGORA2 Enterococcus faecium D344SRF: CoA synthesis
Organism: Enterococcus faecium D344SRF
10 reactions and 11 genes.

1. 2 dehydropantoate formaldehyde lyase 3 methyl 2 oxobutanoate forming
   2-Dehydropantoate ⇌ 3-methyl-2-oxobutanoate + formaldehyde  (cytosol)
   Genes: EDAG_RS12215

2. acyl-carrier protein synthase, EC 2.7.8.7
   apoprotein + CoA → acyl carrier protein + H+ + adenosine 3,5-bismonophosphate(4-)  (cytosol)
   Genes: EDAG_RS09440

3. 2-dehydropantoate 2-reductase, EC 1.1.1.169
   2-Dehydropantoate + H+ + NADPH → NADP+ + (R)-Pantoate  (cytosol)
   Genes: 565665.3.2535.peg or 565665.3.814.peg

4. Pantothenate Kinase, EC 2.7.1.33
   ATP + (R)-Pantothenate → D-4-Phosphopantothenate + ADP + H+  (cytosol)
   Genes: 565665.3.459_7.peg

5. Phosphopantothenate-Cysteine Ligase, EC 6.3.2.-, 6.3.2.5
   D-4-Phosphopantothenate + ATP + L-cysteine → N-((R)-4-Phosphopantothenoyl)-L-cysteine + AMP + H+ + Diphosphate  (cytosol)
   Genes: EDAG_RS15265 or EDAG_RS15270

6. Phosphopantothenoylcysteine Decarboxylase, EC 4.1.1.36
   N-((R)-4-Phosphopantothenoyl)-L-cysteine + H+ → CO2 + Pantetheine 4-phosphate  (cytosol)
   Genes: 565665.3.1506.peg

7. Phosphopantetheine Adenylyltransferase (Ec 2.7.7.3)
   ATP + H+ + Pantetheine 4-phosphate → Dephospho-CoA + Diphosphate  (cytosol)
   Genes: 565665.3.1375_15.peg

8. Dephospho Coenzyme A Kinase, EC 2.7.1.24
   ATP + Dephospho-CoA → ADP + CoA + H+  (cytosol)
   Genes: 565665.3.2054_12.peg

9. ATP:Pantothenate 4-Phosphotransferase, EC 2.7.1.33
   ATP + pantetheine ⇌ ADP + H+ + Pantetheine 4-phosphate  (cytosol)
   Genes: 565665.3.459_7.peg

10. (R)-4-Phosphopantothenate:L-Cysteine Ligase Ec:6.3.2.5
   D-4-Phosphopantothenate + CTP + L-cysteine → N-((R)-4-Phosphopantothenoyl)-L-cysteine + CMP + H+ + Diphosphate  (cytosol)
   Genes: 565665.3.1507.peg